571.376 (emmamglass/ProbioticsAndWomensHealth): Histidine metabolism
Organism: Klebsiella oxytoca
16 reactions and 23 genes.
The model file names no subsystems; reactions are grouped by the subsystem or pathway that their identifiers have in BiGG, VMH, KEGG or MetaCyc, so a group may be only a fragment of its pathway.
The model names genes by KEGG entries, such as cber:B5D82_10275. These are probably homologs, not this organism's own genes.

reaction | equation | compartment | EC | gene rule | PMID
rxn01642_c: 4-imidazolone-5-propanoate amidohydrolase | 4-Imidazolone-5-propanoate + H2O -> N-Formimino-L-glutamate | cytosol | 3.5.2.7 | cber:B5D82_10275 or kox:KOX_14880 or wma:WM2015_2112 | -
rxn01640_c: N-Formimino-L-glutamate iminohydrolase | N-Formimino-L-glutamate + H2O <-> N-Formyl-L-glutamate + NH3 | cytosol | 3.5.3.13 | mno:Mnod_1040 | -
rxn03195_c: N-Methylhistamine:Oxygen Oxidoreductase (Deaminating) (Copper-Containing) | 3-Methylhistamine + H2O + O2 -> Methylimidazoleacetaldehyde + NH3 + H2O2 | cytosol | 1.4.3.4 | gak:X907_2014 | -
rxn19213_c: Phosphoribosyladenosine Triphosphate:Pyrophosphate Phosphoribosyltransferase | ATP + PRPP -> PPi + H+ + Phosphoribosyl-ATP | cytosol | 2.4.2.17 | kox:KOX_25030 | -
rxn19898_c: Phosphoribosyl-Atp Pyrophosphatase | Phosphoribosyl-ATP + H2O -> Phosphoribosyl-AMP + PPi + 2 H+ | cytosol | 3.6.1.31 | vff:VITFI_CDS0187 or koc:AB185_16890 | -
rxn30697_c: 1-(5-phospho-D-ribosyl)-AMP 1,6-hydrolase | H2O + Phosphoribosyl-AMP <-> phosphoribosylformiminoaicar-phosphate | cytosol | 3.5.4.19 | vff:VITFI_CDS0187 or koc:AB185_16890 | -
rxn20608_c: 1-(5-Phosphoribosyl)-5-[(5-Phosphoribosylamino)Methylideneamino]Imidazole-4-Carboxamide Ketol-Isomerase | phosphoribosylformiminoaicar-phosphate <-> phosphoribulosylformimino-AICAR-phosphate | cytosol | 5.3.1.16 | kox:KOX_25055 | -
rxn19830_c: GLUTAMIDOTRANS-RXN | phosphoribulosylformimino-AICAR-phosphate + L-Glutamine -> D-erythro-imidazol-glycerol-phosphate + L-Glutamate + H+ + AICAR | cytosol | 2.4.2.-, 4.1.3.-, 4.3.2.10 | ree:electrica_01701 or kox:KOX_25050 or rsy:RSUY_05230 | -
rxn01639_c: N-Formimino-L-glutamate formiminohydrolase | Formamide + L-Glutamate -> N-Formimino-L-glutamate + H2O | cytosol | 3.5.3.8 | klw:DA718_19375 | -
rxn38148_c: 5-Amino-2-oxopentanoate:2-oxoglutarate aminotransferase | imidazole acetol-phosphate + L-Glutamate <-> 2-Oxoglutarate + L-histidinol-phosphate | cytosol | 2.6.1.9 | cku:UL82_00420 or kox:KOX_25040 | -
rxn30698_c: HISTIDPHOS-RXN | L-histidinol-phosphate + H2O -> Phosphate + L-Histidinol | cytosol | 3.1.3.15 | amic:Ami3637_15970 or cpaf:C6V80_07980 or koe:A225_3861 | -
rxn19896_c: Histidinol dehydrogenase | L-Histidinol + NAD <-> NADH + H+ + L-Histidinal | cytosol | 1.1.1.23 | bcv:Bcav_2396 or kom:HR38_23125 | -
rxn19892_c: Histidinal dehydrogenase | L-Histidinal + H2O + NAD <-> L-Histidine + NADH + 2 H+ | cytosol | 1.1.1.23 | bcv:Bcav_2396 or kom:HR38_23125 | -
rxn00867_c: L-Histidine Ammonia-Lyase (Urocanate-Forming) | L-Histidine -> Urocanate + NH3 | cytosol | 4.3.1.3 | cof:FOZ74_06770 or koc:AB185_27245 | -
rxn02085_c: 4,5-Dihydro-4-oxo-5-imidazolepropanoate hydro-lyase | 4-Imidazolone-5-propanoate <-> H2O + Urocanate | cytosol | 4.2.1.49 | koe:A225_1807 | -
rxn30708_c: D-erythro-1-(Imidazol-4-yl)glycerol 3-phosphate hydro-lyase | D-erythro-imidazol-glycerol-phosphate -> H2O + imidazole acetol-phosphate | cytosol | 4.2.1.19 | koe:A225_3861 | -

Genes: mno:Mnod_1040, cber:B5D82_10275, kox:KOX_14880, wma:WM2015_2112, vff:VITFI_CDS0187, koc:AB185_16890, bcv:Bcav_2396, kom:HR38_23125, klw:DA718_19375, gak:X907_2014, cof:FOZ74_06770, koc:AB185_27245, amic:Ami3637_15970, cpaf:C6V80_07980, koe:A225_3861, ree:electrica_01701, kox:KOX_25050, rsy:RSUY_05230, kox:KOX_25030, cku:UL82_00420, kox:KOX_25040, koe:A225_1807, kox:KOX_25055